Post-synaptic neuron GSMM (SchroederLabWSU/ecMMU1868-TPS): Fatty acid synthesis (part 9 of 9)
Organism: Mus musculus
1091 reactions and 60 genes.

- Adenosine Triphosphate [endoplasmic_reticulum] + Coenzyme A [endoplasmic_reticulum] + Dihomo-Gamma-Linolenate [endoplasmic_reticulum] + 9.7044 prot_Q2XU92 [cytoplasm] → Adenosine Monophosphate [endoplasmic_reticulum] + Dihomo-Gamma-Linolenyl Coenzyme A [endoplasmic_reticulum] + Diphosphate [endoplasmic_reticulum]. Long-Chain-Fatty-Acid Coenzyme A Ligase, encoded by Acsbg2.
- Adenosine Triphosphate [endoplasmic_reticulum] + Coenzyme A [endoplasmic_reticulum] + Dihomo-Gamma-Linolenate [endoplasmic_reticulum] + 3.90497 prot_O35488 [cytoplasm] → Adenosine Monophosphate [endoplasmic_reticulum] + Dihomo-Gamma-Linolenyl Coenzyme A [endoplasmic_reticulum] + Diphosphate [endoplasmic_reticulum]. Long-Chain-Fatty-Acid Coenzyme A Ligase, encoded by Slc27a2.
- Adenosine Triphosphate [endoplasmic_reticulum] + Coenzyme A [endoplasmic_reticulum] + Dihomo-Gamma-Linolenate [endoplasmic_reticulum] + 0.00151309 prot_A0A1B0GRS8 [cytoplasm] → Adenosine Monophosphate [endoplasmic_reticulum] + Dihomo-Gamma-Linolenyl Coenzyme A [endoplasmic_reticulum] + Diphosphate [endoplasmic_reticulum]. Long-Chain-Fatty-Acid Coenzyme A Ligase, encoded by Acsl1.
- Adenosine Triphosphate [endoplasmic_reticulum] + Coenzyme A [endoplasmic_reticulum] + Dihomo-Gamma-Linolenate [endoplasmic_reticulum] + 2.1606 prot_B1ARG5 [cytoplasm] → Adenosine Monophosphate [endoplasmic_reticulum] + Dihomo-Gamma-Linolenyl Coenzyme A [endoplasmic_reticulum] + Diphosphate [endoplasmic_reticulum]. Long-Chain-Fatty-Acid Coenzyme A Ligase, encoded by Acsl6.
- Adenosine Triphosphate [endoplasmic_reticulum] + Coenzyme A [endoplasmic_reticulum] + Dihomo-Gamma-Linolenate [endoplasmic_reticulum] + 2457.99 prot_A0A286YCF3 [cytoplasm] → Adenosine Monophosphate [endoplasmic_reticulum] + Dihomo-Gamma-Linolenyl Coenzyme A [endoplasmic_reticulum] + Diphosphate [endoplasmic_reticulum]. Long-Chain-Fatty-Acid Coenzyme A Ligase, encoded by Acsl5.
- Adrenic Acid [endoplasmic_reticulum] + Adenosine Triphosphate [endoplasmic_reticulum] + Coenzyme A [endoplasmic_reticulum] + 1.50764 prot_Q9QUJ7 [cytoplasm] → Adrenoyl Coenzyme A [endoplasmic_reticulum] + Adenosine Monophosphate [endoplasmic_reticulum] + Diphosphate [endoplasmic_reticulum]. Long-Chain-Fatty-Acid Coenzyme A Ligase, encoded by Acsl4.
- Adrenic Acid [endoplasmic_reticulum] + Adenosine Triphosphate [endoplasmic_reticulum] + Coenzyme A [endoplasmic_reticulum] + 84.8336 prot_D3YZ56 [cytoplasm] → Adrenoyl Coenzyme A [endoplasmic_reticulum] + Adenosine Monophosphate [endoplasmic_reticulum] + Diphosphate [endoplasmic_reticulum]. Long-Chain-Fatty-Acid Coenzyme A Ligase, encoded by Acsbg1.
- Adrenic Acid [endoplasmic_reticulum] + Adenosine Triphosphate [endoplasmic_reticulum] + Coenzyme A [endoplasmic_reticulum] + 3.20992 prot_D3Z4I4 [cytoplasm] → Adrenoyl Coenzyme A [endoplasmic_reticulum] + Adenosine Monophosphate [endoplasmic_reticulum] + Diphosphate [endoplasmic_reticulum]. Long-Chain-Fatty-Acid Coenzyme A Ligase, encoded by Acsl3.
- Adrenic Acid [endoplasmic_reticulum] + Adenosine Triphosphate [endoplasmic_reticulum] + Coenzyme A [endoplasmic_reticulum] + 8.35627 prot_Q2XU92 [cytoplasm] → Adrenoyl Coenzyme A [endoplasmic_reticulum] + Adenosine Monophosphate [endoplasmic_reticulum] + Diphosphate [endoplasmic_reticulum]. Long-Chain-Fatty-Acid Coenzyme A Ligase, encoded by Acsbg2.
- Adrenic Acid [endoplasmic_reticulum] + Adenosine Triphosphate [endoplasmic_reticulum] + Coenzyme A [endoplasmic_reticulum] + 2.55936 prot_O35488 [cytoplasm] → Adrenoyl Coenzyme A [endoplasmic_reticulum] + Adenosine Monophosphate [endoplasmic_reticulum] + Diphosphate [endoplasmic_reticulum]. Long-Chain-Fatty-Acid Coenzyme A Ligase, encoded by Slc27a2.
- Adrenic Acid [endoplasmic_reticulum] + Adenosine Triphosphate [endoplasmic_reticulum] + Coenzyme A [endoplasmic_reticulum] + 0.00138183 prot_A0A1B0GRS8 [cytoplasm] → Adrenoyl Coenzyme A [endoplasmic_reticulum] + Adenosine Monophosphate [endoplasmic_reticulum] + Diphosphate [endoplasmic_reticulum]. Long-Chain-Fatty-Acid Coenzyme A Ligase, encoded by Acsl1.
- Adrenic Acid [endoplasmic_reticulum] + Adenosine Triphosphate [endoplasmic_reticulum] + Coenzyme A [endoplasmic_reticulum] + 1.84013 prot_B1ARG5 [cytoplasm] → Adrenoyl Coenzyme A [endoplasmic_reticulum] + Adenosine Monophosphate [endoplasmic_reticulum] + Diphosphate [endoplasmic_reticulum]. Long-Chain-Fatty-Acid Coenzyme A Ligase, encoded by Acsl6.
- Adrenic Acid [endoplasmic_reticulum] + Adenosine Triphosphate [endoplasmic_reticulum] + Coenzyme A [endoplasmic_reticulum] + 2184.88 prot_A0A286YCF3 [cytoplasm] → Adrenoyl Coenzyme A [endoplasmic_reticulum] + Adenosine Monophosphate [endoplasmic_reticulum] + Diphosphate [endoplasmic_reticulum]. Long-Chain-Fatty-Acid Coenzyme A Ligase, encoded by Acsl5.
- Adenosine Triphosphate [endoplasmic_reticulum] + Coenzyme A [endoplasmic_reticulum] + 1.50764 prot_Q9QUJ7 [cytoplasm] + 9Z,12Z,15Z,18Z-Tetracosatetraenoic Acid [endoplasmic_reticulum] → Adenosine Monophosphate [endoplasmic_reticulum] + Diphosphate [endoplasmic_reticulum] + (9Z,12Z,15Z,18Z)-Tetracosatetraenoyl Coenzyme A [endoplasmic_reticulum]. Long-Chain-Fatty-Acid Coenzyme A Ligase, encoded by Acsl4.
- Adenosine Triphosphate [endoplasmic_reticulum] + Coenzyme A [endoplasmic_reticulum] + 137.709 prot_D3YZ56 [cytoplasm] + 9Z,12Z,15Z,18Z-Tetracosatetraenoic Acid [endoplasmic_reticulum] → Adenosine Monophosphate [endoplasmic_reticulum] + Diphosphate [endoplasmic_reticulum] + (9Z,12Z,15Z,18Z)-Tetracosatetraenoyl Coenzyme A [endoplasmic_reticulum]. Long-Chain-Fatty-Acid Coenzyme A Ligase, encoded by Acsbg1.
- Adenosine Triphosphate [endoplasmic_reticulum] + Coenzyme A [endoplasmic_reticulum] + 3.63427 prot_D3Z4I4 [cytoplasm] + 9Z,12Z,15Z,18Z-Tetracosatetraenoic Acid [endoplasmic_reticulum] → Adenosine Monophosphate [endoplasmic_reticulum] + Diphosphate [endoplasmic_reticulum] + (9Z,12Z,15Z,18Z)-Tetracosatetraenoyl Coenzyme A [endoplasmic_reticulum]. Long-Chain-Fatty-Acid Coenzyme A Ligase, encoded by Acsl3.
- Adenosine Triphosphate [endoplasmic_reticulum] + Coenzyme A [endoplasmic_reticulum] + 8.83702 prot_Q2XU92 [cytoplasm] + 9Z,12Z,15Z,18Z-Tetracosatetraenoic Acid [endoplasmic_reticulum] → Adenosine Monophosphate [endoplasmic_reticulum] + Diphosphate [endoplasmic_reticulum] + (9Z,12Z,15Z,18Z)-Tetracosatetraenoyl Coenzyme A [endoplasmic_reticulum]. Long-Chain-Fatty-Acid Coenzyme A Ligase, encoded by Acsbg2.
- Adenosine Triphosphate [endoplasmic_reticulum] + Coenzyme A [endoplasmic_reticulum] + 3.06024 prot_O35488 [cytoplasm] + 9Z,12Z,15Z,18Z-Tetracosatetraenoic Acid [endoplasmic_reticulum] → Adenosine Monophosphate [endoplasmic_reticulum] + Diphosphate [endoplasmic_reticulum] + (9Z,12Z,15Z,18Z)-Tetracosatetraenoyl Coenzyme A [endoplasmic_reticulum]. Long-Chain-Fatty-Acid Coenzyme A Ligase, encoded by Slc27a2.
- Adenosine Triphosphate [endoplasmic_reticulum] + Coenzyme A [endoplasmic_reticulum] + 0.00151309 prot_A0A1B0GRS8 [cytoplasm] + 9Z,12Z,15Z,18Z-Tetracosatetraenoic Acid [endoplasmic_reticulum] → Adenosine Monophosphate [endoplasmic_reticulum] + Diphosphate [endoplasmic_reticulum] + (9Z,12Z,15Z,18Z)-Tetracosatetraenoyl Coenzyme A [endoplasmic_reticulum]. Long-Chain-Fatty-Acid Coenzyme A Ligase, encoded by Acsl1.
- Adenosine Triphosphate [endoplasmic_reticulum] + Coenzyme A [endoplasmic_reticulum] + 1.94602 prot_B1ARG5 [cytoplasm] + 9Z,12Z,15Z,18Z-Tetracosatetraenoic Acid [endoplasmic_reticulum] → Adenosine Monophosphate [endoplasmic_reticulum] + Diphosphate [endoplasmic_reticulum] + (9Z,12Z,15Z,18Z)-Tetracosatetraenoyl Coenzyme A [endoplasmic_reticulum]. Long-Chain-Fatty-Acid Coenzyme A Ligase, encoded by Acsl6.
- Adenosine Triphosphate [endoplasmic_reticulum] + Coenzyme A [endoplasmic_reticulum] + 2184.88 prot_A0A286YCF3 [cytoplasm] + 9Z,12Z,15Z,18Z-Tetracosatetraenoic Acid [endoplasmic_reticulum] → Adenosine Monophosphate [endoplasmic_reticulum] + Diphosphate [endoplasmic_reticulum] + (9Z,12Z,15Z,18Z)-Tetracosatetraenoyl Coenzyme A [endoplasmic_reticulum]. Long-Chain-Fatty-Acid Coenzyme A Ligase, encoded by Acsl5.
- Adenosine Triphosphate [endoplasmic_reticulum] + Coenzyme A [endoplasmic_reticulum] + (4Z,7Z,10Z,13Z,16Z)-Docosa-4,7,10,13,16-Pentaenoic Acid [endoplasmic_reticulum] + 0.953788 prot_Q9QUJ7 [cytoplasm] → Adenosine Monophosphate [endoplasmic_reticulum] + (4Z,7Z,10Z,13Z,16Z)-Docosapentaenoyl Coenzyme A [endoplasmic_reticulum] + Diphosphate [endoplasmic_reticulum]. Long-Chain-Fatty-Acid Coenzyme A Ligase, encoded by Acsl4.
- Adenosine Triphosphate [endoplasmic_reticulum] + Coenzyme A [endoplasmic_reticulum] + (4Z,7Z,10Z,13Z,16Z)-Docosa-4,7,10,13,16-Pentaenoic Acid [endoplasmic_reticulum] + 17.1549 prot_D3YZ56 [cytoplasm] → Adenosine Monophosphate [endoplasmic_reticulum] + (4Z,7Z,10Z,13Z,16Z)-Docosapentaenoyl Coenzyme A [endoplasmic_reticulum] + Diphosphate [endoplasmic_reticulum]. Long-Chain-Fatty-Acid Coenzyme A Ligase, encoded by Acsbg1.
- Adenosine Triphosphate [endoplasmic_reticulum] + Coenzyme A [endoplasmic_reticulum] + (4Z,7Z,10Z,13Z,16Z)-Docosa-4,7,10,13,16-Pentaenoic Acid [endoplasmic_reticulum] + 2.15774 prot_D3Z4I4 [cytoplasm] → Adenosine Monophosphate [endoplasmic_reticulum] + (4Z,7Z,10Z,13Z,16Z)-Docosapentaenoyl Coenzyme A [endoplasmic_reticulum] + Diphosphate [endoplasmic_reticulum]. Long-Chain-Fatty-Acid Coenzyme A Ligase, encoded by Acsl3.
- Adenosine Triphosphate [endoplasmic_reticulum] + Coenzyme A [endoplasmic_reticulum] + (4Z,7Z,10Z,13Z,16Z)-Docosa-4,7,10,13,16-Pentaenoic Acid [endoplasmic_reticulum] + 6.78036 prot_Q2XU92 [cytoplasm] → Adenosine Monophosphate [endoplasmic_reticulum] + (4Z,7Z,10Z,13Z,16Z)-Docosapentaenoyl Coenzyme A [endoplasmic_reticulum] + Diphosphate [endoplasmic_reticulum]. Long-Chain-Fatty-Acid Coenzyme A Ligase, encoded by Acsbg2.
- Adenosine Triphosphate [endoplasmic_reticulum] + Coenzyme A [endoplasmic_reticulum] + (4Z,7Z,10Z,13Z,16Z)-Docosa-4,7,10,13,16-Pentaenoic Acid [endoplasmic_reticulum] + 1.39533 prot_O35488 [cytoplasm] → Adenosine Monophosphate [endoplasmic_reticulum] + (4Z,7Z,10Z,13Z,16Z)-Docosapentaenoyl Coenzyme A [endoplasmic_reticulum] + Diphosphate [endoplasmic_reticulum]. Long-Chain-Fatty-Acid Coenzyme A Ligase, encoded by Slc27a2.
- Adenosine Triphosphate [endoplasmic_reticulum] + Coenzyme A [endoplasmic_reticulum] + (4Z,7Z,10Z,13Z,16Z)-Docosa-4,7,10,13,16-Pentaenoic Acid [endoplasmic_reticulum] + 0.000796242 prot_A0A1B0GRS8 [cytoplasm] → Adenosine Monophosphate [endoplasmic_reticulum] + (4Z,7Z,10Z,13Z,16Z)-Docosapentaenoyl Coenzyme A [endoplasmic_reticulum] + Diphosphate [endoplasmic_reticulum]. Long-Chain-Fatty-Acid Coenzyme A Ligase, encoded by Acsl1.
- Adenosine Triphosphate [endoplasmic_reticulum] + Coenzyme A [endoplasmic_reticulum] + (4Z,7Z,10Z,13Z,16Z)-Docosa-4,7,10,13,16-Pentaenoic Acid [endoplasmic_reticulum] + 1.29879 prot_B1ARG5 [cytoplasm] → Adenosine Monophosphate [endoplasmic_reticulum] + (4Z,7Z,10Z,13Z,16Z)-Docosapentaenoyl Coenzyme A [endoplasmic_reticulum] + Diphosphate [endoplasmic_reticulum]. Long-Chain-Fatty-Acid Coenzyme A Ligase, encoded by Acsl6.
- Adenosine Triphosphate [endoplasmic_reticulum] + Coenzyme A [endoplasmic_reticulum] + (4Z,7Z,10Z,13Z,16Z)-Docosa-4,7,10,13,16-Pentaenoic Acid [endoplasmic_reticulum] + 2184.88 prot_A0A286YCF3 [cytoplasm] → Adenosine Monophosphate [endoplasmic_reticulum] + (4Z,7Z,10Z,13Z,16Z)-Docosapentaenoyl Coenzyme A [endoplasmic_reticulum] + Diphosphate [endoplasmic_reticulum]. Long-Chain-Fatty-Acid Coenzyme A Ligase, encoded by Acsl5.
- 11Z,14Z-Eicosadienoic Acid [endoplasmic_reticulum] + Adenosine Triphosphate [endoplasmic_reticulum] + Coenzyme A [endoplasmic_reticulum] + 1.50764 prot_Q9QUJ7 [cytoplasm] → (11Z,14Z)-Icosadienoyl Coenzyme A [endoplasmic_reticulum] + Adenosine Monophosphate [endoplasmic_reticulum] + Diphosphate [endoplasmic_reticulum]. Long-Chain-Fatty-Acid Coenzyme A Ligase, encoded by Acsl4.
- 11Z,14Z-Eicosadienoic Acid [endoplasmic_reticulum] + Adenosine Triphosphate [endoplasmic_reticulum] + Coenzyme A [endoplasmic_reticulum] + 386.645 prot_D3YZ56 [cytoplasm] → (11Z,14Z)-Icosadienoyl Coenzyme A [endoplasmic_reticulum] + Adenosine Monophosphate [endoplasmic_reticulum] + Diphosphate [endoplasmic_reticulum]. Long-Chain-Fatty-Acid Coenzyme A Ligase, encoded by Acsbg1.
- 11Z,14Z-Eicosadienoic Acid [endoplasmic_reticulum] + Adenosine Triphosphate [endoplasmic_reticulum] + Coenzyme A [endoplasmic_reticulum] + 8.35428 prot_D3Z4I4 [cytoplasm] → (11Z,14Z)-Icosadienoyl Coenzyme A [endoplasmic_reticulum] + Adenosine Monophosphate [endoplasmic_reticulum] + Diphosphate [endoplasmic_reticulum]. Long-Chain-Fatty-Acid Coenzyme A Ligase, encoded by Acsl3.
- 11Z,14Z-Eicosadienoic Acid [endoplasmic_reticulum] + Adenosine Triphosphate [endoplasmic_reticulum] + Coenzyme A [endoplasmic_reticulum] + 12.6527 prot_Q2XU92 [cytoplasm] → (11Z,14Z)-Icosadienoyl Coenzyme A [endoplasmic_reticulum] + Adenosine Monophosphate [endoplasmic_reticulum] + Diphosphate [endoplasmic_reticulum]. Long-Chain-Fatty-Acid Coenzyme A Ligase, encoded by Acsbg2.
- 11Z,14Z-Eicosadienoic Acid [endoplasmic_reticulum] + Adenosine Triphosphate [endoplasmic_reticulum] + Coenzyme A [endoplasmic_reticulum] + 4.91815 prot_O35488 [cytoplasm] → (11Z,14Z)-Icosadienoyl Coenzyme A [endoplasmic_reticulum] + Adenosine Monophosphate [endoplasmic_reticulum] + Diphosphate [endoplasmic_reticulum]. Long-Chain-Fatty-Acid Coenzyme A Ligase, encoded by Slc27a2.
- 11Z,14Z-Eicosadienoic Acid [endoplasmic_reticulum] + Adenosine Triphosphate [endoplasmic_reticulum] + Coenzyme A [endoplasmic_reticulum] + 0.00151309 prot_A0A1B0GRS8 [cytoplasm] → (11Z,14Z)-Icosadienoyl Coenzyme A [endoplasmic_reticulum] + Adenosine Monophosphate [endoplasmic_reticulum] + Diphosphate [endoplasmic_reticulum]. Long-Chain-Fatty-Acid Coenzyme A Ligase, encoded by Acsl1.
- 11Z,14Z-Eicosadienoic Acid [endoplasmic_reticulum] + Adenosine Triphosphate [endoplasmic_reticulum] + Coenzyme A [endoplasmic_reticulum] + 7.79673 prot_B1ARG5 [cytoplasm] → (11Z,14Z)-Icosadienoyl Coenzyme A [endoplasmic_reticulum] + Adenosine Monophosphate [endoplasmic_reticulum] + Diphosphate [endoplasmic_reticulum]. Long-Chain-Fatty-Acid Coenzyme A Ligase, encoded by Acsl6.
- 11Z,14Z-Eicosadienoic Acid [endoplasmic_reticulum] + Adenosine Triphosphate [endoplasmic_reticulum] + Coenzyme A [endoplasmic_reticulum] + 2457.99 prot_A0A286YCF3 [cytoplasm] → (11Z,14Z)-Icosadienoyl Coenzyme A [endoplasmic_reticulum] + Adenosine Monophosphate [endoplasmic_reticulum] + Diphosphate [endoplasmic_reticulum]. Long-Chain-Fatty-Acid Coenzyme A Ligase, encoded by Acsl5.
- 13Z,16Z-Docosadienoic Acid [endoplasmic_reticulum] + Adenosine Triphosphate [endoplasmic_reticulum] + Coenzyme A [endoplasmic_reticulum] + 1.50764 prot_Q9QUJ7 [cytoplasm] → 13Z,16Z-Docosadienoyl Coenzyme A [endoplasmic_reticulum] + Adenosine Monophosphate [endoplasmic_reticulum] + Diphosphate [endoplasmic_reticulum]. Long-Chain-Fatty-Acid Coenzyme A Ligase, encoded by Acsl4.
- 13Z,16Z-Docosadienoic Acid [endoplasmic_reticulum] + Adenosine Triphosphate [endoplasmic_reticulum] + Coenzyme A [endoplasmic_reticulum] + 386.645 prot_D3YZ56 [cytoplasm] → 13Z,16Z-Docosadienoyl Coenzyme A [endoplasmic_reticulum] + Adenosine Monophosphate [endoplasmic_reticulum] + Diphosphate [endoplasmic_reticulum]. Long-Chain-Fatty-Acid Coenzyme A Ligase, encoded by Acsbg1.
- 13Z,16Z-Docosadienoic Acid [endoplasmic_reticulum] + Adenosine Triphosphate [endoplasmic_reticulum] + Coenzyme A [endoplasmic_reticulum] + 9.04839 prot_D3Z4I4 [cytoplasm] → 13Z,16Z-Docosadienoyl Coenzyme A [endoplasmic_reticulum] + Adenosine Monophosphate [endoplasmic_reticulum] + Diphosphate [endoplasmic_reticulum]. Long-Chain-Fatty-Acid Coenzyme A Ligase, encoded by Acsl3.
- 13Z,16Z-Docosadienoic Acid [endoplasmic_reticulum] + Adenosine Triphosphate [endoplasmic_reticulum] + Coenzyme A [endoplasmic_reticulum] + 12.344 prot_Q2XU92 [cytoplasm] → 13Z,16Z-Docosadienoyl Coenzyme A [endoplasmic_reticulum] + Adenosine Monophosphate [endoplasmic_reticulum] + Diphosphate [endoplasmic_reticulum]. Long-Chain-Fatty-Acid Coenzyme A Ligase, encoded by Acsbg2.
- 13Z,16Z-Docosadienoic Acid [endoplasmic_reticulum] + Adenosine Triphosphate [endoplasmic_reticulum] + Coenzyme A [endoplasmic_reticulum] + 5.04031 prot_O35488 [cytoplasm] → 13Z,16Z-Docosadienoyl Coenzyme A [endoplasmic_reticulum] + Adenosine Monophosphate [endoplasmic_reticulum] + Diphosphate [endoplasmic_reticulum]. Long-Chain-Fatty-Acid Coenzyme A Ligase, encoded by Slc27a2.
- 13Z,16Z-Docosadienoic Acid [endoplasmic_reticulum] + Adenosine Triphosphate [endoplasmic_reticulum] + Coenzyme A [endoplasmic_reticulum] + 0.00151309 prot_A0A1B0GRS8 [cytoplasm] → 13Z,16Z-Docosadienoyl Coenzyme A [endoplasmic_reticulum] + Adenosine Monophosphate [endoplasmic_reticulum] + Diphosphate [endoplasmic_reticulum]. Long-Chain-Fatty-Acid Coenzyme A Ligase, encoded by Acsl1.
- 13Z,16Z-Docosadienoic Acid [endoplasmic_reticulum] + Adenosine Triphosphate [endoplasmic_reticulum] + Coenzyme A [endoplasmic_reticulum] + 9.34967 prot_B1ARG5 [cytoplasm] → 13Z,16Z-Docosadienoyl Coenzyme A [endoplasmic_reticulum] + Adenosine Monophosphate [endoplasmic_reticulum] + Diphosphate [endoplasmic_reticulum]. Long-Chain-Fatty-Acid Coenzyme A Ligase, encoded by Acsl6.
- 13Z,16Z-Docosadienoic Acid [endoplasmic_reticulum] + Adenosine Triphosphate [endoplasmic_reticulum] + Coenzyme A [endoplasmic_reticulum] + 2457.99 prot_A0A286YCF3 [cytoplasm] → 13Z,16Z-Docosadienoyl Coenzyme A [endoplasmic_reticulum] + Adenosine Monophosphate [endoplasmic_reticulum] + Diphosphate [endoplasmic_reticulum]. Long-Chain-Fatty-Acid Coenzyme A Ligase, encoded by Acsl5.
- 2-Trans-Cis,Cis,Cis,Cis-4,8,11,14-Eicosapentaenoyl Coenzyme A [mitochondrion] + Proton [mitochondrion] + Nicotinamide Adenine Dinucleotide Phosphate - Reduced [mitochondrion] + 3.09874 prot_Q4FJK0 [cytoplasm] → Trans-3-Cis-8,11,14-Eicosatetraenoyl Coenzyme A [mitochondrion] + Nicotinamide Adenine Dinucleotide Phosphate [mitochondrion]. 2, 4-Dienoyl Coenzyme A Reductase (NADPH), encoded by Decr1.
- Trans-3-Cis-8,11,14-Eicosatetraenoyl Coenzyme A [mitochondrion] + 0.00205169 prot_O35459 [cytoplasm] → Trans-2-Cis,Cis,Cis-8,11,14-Eicosatetraenoyl Coenzyme A [mitochondrion]. Dodecenoyl Coenzyme A Isomerase, encoded by Ech1.
- Trans-2-Cis,Cis,Cis-8,11,14-Eicosatetraenoyl Coenzyme A [mitochondrion] + Water [mitochondrion] + 0.00405221 prot_Q8BMS1 [cytoplasm] → 3(S)-Hydroxy-Dihomo-Gama-Linolenoyl Coenzyme A [mitochondrion]. Enoyl Coenzyme A Hydratase, encoded by Hadha.
- 3(S)-Hydroxy-Dihomo-Gama-Linolenoyl Coenzyme A [mitochondrion] + Nicotinamide Adenine Dinucleotide [mitochondrion] + 1.87659 prot_A2AFQ2 [cytoplasm] → 3-Oxo-Dihomo-Gama-Linolenoyl Coenzyme A [mitochondrion] + Proton [mitochondrion] + Nicotinamide Adenine Dinucleotide - Reduced [mitochondrion]. 3-Hydroxyacyl Coenzyme A Dehydrogenase, encoded by Hsd17b10.
- 3-Oxo-Dihomo-Gama-Linolenoyl Coenzyme A [mitochondrion] + Coenzyme A [mitochondrion] + 0.00405221 prot_Q8BMS1 [cytoplasm] → Acetyl Coenzyme A [mitochondrion] + Gamma-Linolenoyl Coenzyme A [mitochondrion]. Acetyl Coenzyme A C-Acyltransferase, encoded by Hadha.
- 4Z,7Z,10Z-Hexadecatrienoyl Coenzyme A [mitochondrion] + Acetyl Coenzyme A [mitochondrion] + 0.00405221 prot_Q8BMS1 [cytoplasm] → 3-Oxo-6Z,9Z,12Z-Octadecatrienoyl Coenzyme A [mitochondrion] + Coenzyme A [mitochondrion]. Acetyl Coenzyme A C-Acyltransferase, encoded by Hadha.
- 3-Oxo-6Z,9Z,12Z-Octadecatrienoyl Coenzyme A [mitochondrion] + Proton [mitochondrion] + Nicotinamide Adenine Dinucleotide - Reduced [mitochondrion] + 1.87659 prot_A2AFQ2 [cytoplasm] → 3(S)-Hydroxy-6Z,9Z,12Z-Octadecatrienoyl Coenzyme A [mitochondrion] + Nicotinamide Adenine Dinucleotide [mitochondrion]. 3-Hydroxyacyl Coenzyme A Dehydrogenase (reversible), encoded by Hsd17b10.
- 3(S)-Hydroxy-6Z,9Z,12Z-Octadecatrienoyl Coenzyme A [mitochondrion] + Nicotinamide Adenine Dinucleotide [mitochondrion] + 1.87659 prot_A2AFQ2 [cytoplasm] → 3-Oxo-6Z,9Z,12Z-Octadecatrienoyl Coenzyme A [mitochondrion] + Proton [mitochondrion] + Nicotinamide Adenine Dinucleotide - Reduced [mitochondrion]. 3-Hydroxyacyl Coenzyme A Dehydrogenase, encoded by Hsd17b10.
- 3-Oxo-6Z,9Z,12Z-Octadecatrienoyl Coenzyme A [mitochondrion] + Proton [mitochondrion] + Nicotinamide Adenine Dinucleotide - Reduced [mitochondrion] + 0.00405221 prot_Q8BMS1 [cytoplasm] → 3(S)-Hydroxy-6Z,9Z,12Z-Octadecatrienoyl Coenzyme A [mitochondrion] + Nicotinamide Adenine Dinucleotide [mitochondrion]. 3-Hydroxyacyl Coenzyme A Dehydrogenase (reversible), encoded by Hadha.
- 3(S)-Hydroxy-6Z,9Z,12Z-Octadecatrienoyl Coenzyme A [mitochondrion] + Nicotinamide Adenine Dinucleotide [mitochondrion] + 0.00405221 prot_Q8BMS1 [cytoplasm] → 3-Oxo-6Z,9Z,12Z-Octadecatrienoyl Coenzyme A [mitochondrion] + Proton [mitochondrion] + Nicotinamide Adenine Dinucleotide - Reduced [mitochondrion]. 3-Hydroxyacyl Coenzyme A Dehydrogenase, encoded by Hadha.
- 3-Oxo-6Z,9Z,12Z-Octadecatrienoyl Coenzyme A [mitochondrion] + Proton [mitochondrion] + Nicotinamide Adenine Dinucleotide - Reduced [mitochondrion] + 0.00526876 prot_Q61425 [cytoplasm] → 3(S)-Hydroxy-6Z,9Z,12Z-Octadecatrienoyl Coenzyme A [mitochondrion] + Nicotinamide Adenine Dinucleotide [mitochondrion]. 3-Hydroxyacyl Coenzyme A Dehydrogenase (reversible), encoded by Hadh.
- 3(S)-Hydroxy-6Z,9Z,12Z-Octadecatrienoyl Coenzyme A [mitochondrion] + Nicotinamide Adenine Dinucleotide [mitochondrion] + 0.00526876 prot_Q61425 [cytoplasm] → 3-Oxo-6Z,9Z,12Z-Octadecatrienoyl Coenzyme A [mitochondrion] + Proton [mitochondrion] + Nicotinamide Adenine Dinucleotide - Reduced [mitochondrion]. 3-Hydroxyacyl Coenzyme A Dehydrogenase, encoded by Hadh.
- 3-Oxo-6Z,9Z,12Z-Octadecatrienoyl Coenzyme A [mitochondrion] + Coenzyme A [mitochondrion] + 0.00405221 prot_Q8BMS1 [cytoplasm] → 4Z,7Z,10Z-Hexadecatrienoyl Coenzyme A [mitochondrion] + Acetyl Coenzyme A [mitochondrion]. Acetyl Coenzyme A C-Acyltransferase (reversible), encoded by Hadha.
- 4Z,7Z,10Z-Hexadecatrienoyl Coenzyme A [mitochondrion] + Acetyl Coenzyme A [mitochondrion] + 0.408081 prot_A0A0G2JER1 [cytoplasm] → 3-Oxo-6Z,9Z,12Z-Octadecatrienoyl Coenzyme A [mitochondrion] + Coenzyme A [mitochondrion]. Acetyl Coenzyme A C-Acyltransferase, encoded by Hadhb.
- 3-Oxo-6Z,9Z,12Z-Octadecatrienoyl Coenzyme A [mitochondrion] + Coenzyme A [mitochondrion] + 0.673437 prot_A0A0G2JER1 [cytoplasm] → 4Z,7Z,10Z-Hexadecatrienoyl Coenzyme A [mitochondrion] + Acetyl Coenzyme A [mitochondrion]. Acetyl Coenzyme A C-Acyltransferase (reversible), encoded by Hadhb.
- 4Z,7Z,10Z-Hexadecatrienoyl Coenzyme A [mitochondrion] + Acetyl Coenzyme A [mitochondrion] + 1.54188 prot_Q3UKH3 [cytoplasm] → 3-Oxo-6Z,9Z,12Z-Octadecatrienoyl Coenzyme A [mitochondrion] + Coenzyme A [mitochondrion]. Acetyl Coenzyme A C-Acyltransferase, encoded by Acaa2.
- 3-Oxo-6Z,9Z,12Z-Octadecatrienoyl Coenzyme A [mitochondrion] + Coenzyme A [mitochondrion] + 1.53423 prot_Q3UKH3 [cytoplasm] → 4Z,7Z,10Z-Hexadecatrienoyl Coenzyme A [mitochondrion] + Acetyl Coenzyme A [mitochondrion]. Acetyl Coenzyme A C-Acyltransferase (reversible), encoded by Acaa2.
- 4Z,7Z,10Z-Hexadecatrienoyl Coenzyme A [mitochondrion] + Oxygen [mitochondrion] + 101.989 prot_B1AR28 [cytoplasm] → 2E,4Z,7Z,10Z-Hexadecatetraenoyl Coenzyme A [mitochondrion] + Hydrogen Peroxide [mitochondrion]. Medium-Chain Acyl Coenzyme A Dehydrogenase, encoded by Acadvl.
- 2E,4Z,7Z,10Z-Hexadecatetraenoyl Coenzyme A [mitochondrion] + Proton [mitochondrion] + Nicotinamide Adenine Dinucleotide Phosphate - Reduced [mitochondrion] + 3.09874 prot_Q4FJK0 [cytoplasm] → 3Z,7Z,10Z-Hexadecatrienoyl Coenzyme A [mitochondrion] + Nicotinamide Adenine Dinucleotide Phosphate [mitochondrion]. 2, 4-Dienoyl Coenzyme A Reductase (NADPH), encoded by Decr1.
- 3Z,7Z,10Z-Hexadecatrienoyl Coenzyme A [mitochondrion] + Nicotinamide Adenine Dinucleotide Phosphate [mitochondrion] + 3.02585 prot_Q4FJK0 [cytoplasm] → 2E,4Z,7Z,10Z-Hexadecatetraenoyl Coenzyme A [mitochondrion] + Proton [mitochondrion] + Nicotinamide Adenine Dinucleotide Phosphate - Reduced [mitochondrion]. 2, 4-Dienoyl Coenzyme A Reductase (NADPH) (reversible), encoded by Decr1.
- 2E,4Z,7Z,10Z-Hexadecatetraenoyl Coenzyme A [mitochondrion] + Proton [mitochondrion] + Nicotinamide Adenine Dinucleotide Phosphate - Reduced [mitochondrion] + 0.0956518 prot_A0A494B906 [cytoplasm] → 3Z,7Z,10Z-Hexadecatrienoyl Coenzyme A [mitochondrion] + Nicotinamide Adenine Dinucleotide Phosphate [mitochondrion]. 2, 4-Dienoyl Coenzyme A Reductase (NADPH), encoded by Decr2.
- 3Z,7Z,10Z-Hexadecatrienoyl Coenzyme A [mitochondrion] + Nicotinamide Adenine Dinucleotide Phosphate [mitochondrion] + 0.208556 prot_A0A494B906 [cytoplasm] → 2E,4Z,7Z,10Z-Hexadecatetraenoyl Coenzyme A [mitochondrion] + Proton [mitochondrion] + Nicotinamide Adenine Dinucleotide Phosphate - Reduced [mitochondrion]. 2, 4-Dienoyl Coenzyme A Reductase (NADPH) (reversible), encoded by Decr2.
- 4Z,7Z,10Z-Hexadecatrienoyl Coenzyme A [mitochondrion] + Oxygen [mitochondrion] + 71.26 prot_A0A0R4J083 [cytoplasm] → 2E,4Z,7Z,10Z-Hexadecatetraenoyl Coenzyme A [mitochondrion] + Hydrogen Peroxide [mitochondrion]. Medium-Chain Acyl Coenzyme A Dehydrogenase, encoded by Acadl.
- 4Z,7Z,10Z-Hexadecatrienoyl Coenzyme A [mitochondrion] + Oxygen [mitochondrion] + 28.9744 prot_Q8BJT5 [cytoplasm] → 2E,4Z,7Z,10Z-Hexadecatetraenoyl Coenzyme A [mitochondrion] + Hydrogen Peroxide [mitochondrion]. Medium-Chain Acyl Coenzyme A Dehydrogenase, encoded by Acadm.
- 4Z,7Z,10Z-Hexadecatrienoyl Coenzyme A [mitochondrion] + Oxygen [mitochondrion] + 13.5164 prot_Q8BTY0 [cytoplasm] → 2E,4Z,7Z,10Z-Hexadecatetraenoyl Coenzyme A [mitochondrion] + Hydrogen Peroxide [mitochondrion]. Medium-Chain Acyl Coenzyme A Dehydrogenase, encoded by Acad9.
- Flavin Adenine Dinucleotide Oxidized [mitochondrion] + Gamma-Linolenoyl Coenzyme A [mitochondrion] + 101.989 prot_B1AR28 [cytoplasm] → 2E,6Z,9Z,12Z-Octadecatetraenoyl Coenzyme A [mitochondrion] + Flavin Adenine Dinucleotide Reduced [mitochondrion]. Medium-Chain Acyl Coenzyme A Dehydrogenase, encoded by Acadvl.
- 2E,6Z,9Z,12Z-Octadecatetraenoyl Coenzyme A [mitochondrion] + Water [mitochondrion] + 0.00405221 prot_Q8BMS1 [cytoplasm] → 3(S)-Hydroxy-6Z,9Z,12Z-Octadecatrienoyl Coenzyme A [mitochondrion]. Enoyl Coenzyme A Hydratase, encoded by Hadha.
- 2E,6Z,9Z,12Z-Octadecatetraenoyl Coenzyme A [mitochondrion] + Water [mitochondrion] + 0.00154275 prot_Q8BH95 [cytoplasm] → 3(S)-Hydroxy-6Z,9Z,12Z-Octadecatrienoyl Coenzyme A [mitochondrion]. Enoyl Coenzyme A Hydratase, encoded by Echs1.
- Flavin Adenine Dinucleotide Oxidized [mitochondrion] + Gamma-Linolenoyl Coenzyme A [mitochondrion] + 71.26 prot_A0A0R4J083 [cytoplasm] → 2E,6Z,9Z,12Z-Octadecatetraenoyl Coenzyme A [mitochondrion] + Flavin Adenine Dinucleotide Reduced [mitochondrion]. Medium-Chain Acyl Coenzyme A Dehydrogenase, encoded by Acadl.
- Flavin Adenine Dinucleotide Oxidized [mitochondrion] + Gamma-Linolenoyl Coenzyme A [mitochondrion] + 28.9744 prot_Q8BJT5 [cytoplasm] → 2E,6Z,9Z,12Z-Octadecatetraenoyl Coenzyme A [mitochondrion] + Flavin Adenine Dinucleotide Reduced [mitochondrion]. Medium-Chain Acyl Coenzyme A Dehydrogenase, encoded by Acadm.
- Flavin Adenine Dinucleotide Oxidized [mitochondrion] + Gamma-Linolenoyl Coenzyme A [mitochondrion] + 13.5164 prot_Q8BTY0 [cytoplasm] → 2E,6Z,9Z,12Z-Octadecatetraenoyl Coenzyme A [mitochondrion] + Flavin Adenine Dinucleotide Reduced [mitochondrion]. Medium-Chain Acyl Coenzyme A Dehydrogenase, encoded by Acad9.
- 3-Oxo-Dihomo-Gama-Linolenoyl Coenzyme A [mitochondrion] + Coenzyme A [mitochondrion] + 0.673437 prot_A0A0G2JER1 [cytoplasm] → Acetyl Coenzyme A [mitochondrion] + Gamma-Linolenoyl Coenzyme A [mitochondrion]. Acetyl Coenzyme A C-Acyltransferase, encoded by Hadhb.
- 3-Oxo-Dihomo-Gama-Linolenoyl Coenzyme A [mitochondrion] + Coenzyme A [mitochondrion] + 1.53423 prot_Q3UKH3 [cytoplasm] → Acetyl Coenzyme A [mitochondrion] + Gamma-Linolenoyl Coenzyme A [mitochondrion]. Acetyl Coenzyme A C-Acyltransferase, encoded by Acaa2.
- 3(S)-Hydroxy-Dihomo-Gama-Linolenoyl Coenzyme A [mitochondrion] + Nicotinamide Adenine Dinucleotide [mitochondrion] + 0.00405221 prot_Q8BMS1 [cytoplasm] → 3-Oxo-Dihomo-Gama-Linolenoyl Coenzyme A [mitochondrion] + Proton [mitochondrion] + Nicotinamide Adenine Dinucleotide - Reduced [mitochondrion]. 3-Hydroxyacyl Coenzyme A Dehydrogenase, encoded by Hadha.
- 3(S)-Hydroxy-Dihomo-Gama-Linolenoyl Coenzyme A [mitochondrion] + Nicotinamide Adenine Dinucleotide [mitochondrion] + 0.00526876 prot_Q61425 [cytoplasm] → 3-Oxo-Dihomo-Gama-Linolenoyl Coenzyme A [mitochondrion] + Proton [mitochondrion] + Nicotinamide Adenine Dinucleotide - Reduced [mitochondrion]. 3-Hydroxyacyl Coenzyme A Dehydrogenase, encoded by Hadh.
- Trans-2-Cis,Cis,Cis-8,11,14-Eicosatetraenoyl Coenzyme A [mitochondrion] + Water [mitochondrion] + 0.00154275 prot_Q8BH95 [cytoplasm] → 3(S)-Hydroxy-Dihomo-Gama-Linolenoyl Coenzyme A [mitochondrion]. Enoyl Coenzyme A Hydratase, encoded by Echs1.
- Trans-3-Cis-8,11,14-Eicosatetraenoyl Coenzyme A [mitochondrion] + 0.014322 prot_A0A3Q4EC00 [cytoplasm] → Trans-2-Cis,Cis,Cis-8,11,14-Eicosatetraenoyl Coenzyme A [mitochondrion]. Dodecenoyl Coenzyme A Isomerase, encoded by Eci1.
- Trans-3-Cis-8,11,14-Eicosatetraenoyl Coenzyme A [mitochondrion] + 0.0214918 prot_Q3TCD4 [cytoplasm] → Trans-2-Cis,Cis,Cis-8,11,14-Eicosatetraenoyl Coenzyme A [mitochondrion]. Dodecenoyl Coenzyme A Isomerase, encoded by Eci2.
- 2-Trans-Cis,Cis,Cis,Cis-4,8,11,14-Eicosapentaenoyl Coenzyme A [mitochondrion] + Proton [mitochondrion] + Nicotinamide Adenine Dinucleotide Phosphate - Reduced [mitochondrion] + 0.0956518 prot_A0A494B906 [cytoplasm] → Trans-3-Cis-8,11,14-Eicosatetraenoyl Coenzyme A [mitochondrion] + Nicotinamide Adenine Dinucleotide Phosphate [mitochondrion]. 2, 4-Dienoyl Coenzyme A Reductase (NADPH), encoded by Decr2.
- Dihomo-Gamma-Linolenyl Coenzyme A [mitochondrion] + Flavin Adenine Dinucleotide Oxidized [mitochondrion] + 101.989 prot_B1AR28 [cytoplasm] → Trans-2-Cis,Cis,Cis-8,11,14-Eicosatetraenoyl Coenzyme A [mitochondrion] + Flavin Adenine Dinucleotide Reduced [mitochondrion]. Medium-Chain Acyl Coenzyme A Dehydrogenase, encoded by Acadvl.
- Dihomo-Gamma-Linolenyl Coenzyme A [mitochondrion] + Flavin Adenine Dinucleotide Oxidized [mitochondrion] + 71.26 prot_A0A0R4J083 [cytoplasm] → Trans-2-Cis,Cis,Cis-8,11,14-Eicosatetraenoyl Coenzyme A [mitochondrion] + Flavin Adenine Dinucleotide Reduced [mitochondrion]. Medium-Chain Acyl Coenzyme A Dehydrogenase, encoded by Acadl.
- Dihomo-Gamma-Linolenyl Coenzyme A [mitochondrion] + Flavin Adenine Dinucleotide Oxidized [mitochondrion] + 28.9744 prot_Q8BJT5 [cytoplasm] → Trans-2-Cis,Cis,Cis-8,11,14-Eicosatetraenoyl Coenzyme A [mitochondrion] + Flavin Adenine Dinucleotide Reduced [mitochondrion]. Medium-Chain Acyl Coenzyme A Dehydrogenase, encoded by Acadm.
- Dihomo-Gamma-Linolenyl Coenzyme A [mitochondrion] + Flavin Adenine Dinucleotide Oxidized [mitochondrion] + 13.5164 prot_Q8BTY0 [cytoplasm] → Trans-2-Cis,Cis,Cis-8,11,14-Eicosatetraenoyl Coenzyme A [mitochondrion] + Flavin Adenine Dinucleotide Reduced [mitochondrion]. Medium-Chain Acyl Coenzyme A Dehydrogenase, encoded by Acad9.
- Acetyl Coenzyme A + 20 Proton + 7 Malonyl Coenzyme A + 14 Nicotinamide Adenine Dinucleotide Phosphate - Reduced + 0.137239 prot_A0A0U1RNJ1 → 7 Carbon Dioxide + 8 Coenzyme A + 6 Water + Hexadecanoate (N-C16:0) + 14 Nicotinamide Adenine Dinucleotide Phosphate in the cytoplasm. B-ketoacyl synthetase (palmitate, n-C16:0) (EC 2.3.1.41, 2.3.1.85), encoded by Fasn.
- 3 Proton + Hexadecanoate (N-C16:0) + Malonyl Coenzyme A + 2 Nicotinamide Adenine Dinucleotide Phosphate - Reduced + 0.910841 prot_standard → Carbon Dioxide + Coenzyme A + Water + 2 Nicotinamide Adenine Dinucleotide Phosphate + Octadecanoate (N-C18:0) in the cytoplasm. Fatty acid synthase  n C180 (EC 2.3.1.85), no gene assigned.
- Acetyl Coenzyme A + 20 Proton + 7 Malonyl Coenzyme A + 14 Nicotinamide Adenine Dinucleotide Phosphate - Reduced + 0.00208863 prot_A0A0G2JGX5 + 0.0162467 prot_A0A0R4J1P7 + 0.137239 prot_A0A0U1RNJ1 + 0.0108606 prot_D3Z136 → 7 Carbon Dioxide + 8 Coenzyme A + 6 Water + Hexadecanoate (N-C16:0) + 14 Nicotinamide Adenine Dinucleotide Phosphate in the cytoplasm. B-ketoacyl synthetase (palmitate, n-C16:0) (EC 2.3.1.41, 2.3.1.85), encoded by Fasn and Elovl6 and Elovl5 and Elovl2.
- Arachidoyl Coenzyme A [extracellular] + Proton [extracellular] + Malonyl Coenzyme A [extracellular] + 9.29519 prot_P58022 [cytoplasm] → 3-Oxodocosanoyl Coenzyme A [extracellular] + Carbon Dioxide [extracellular] + Coenzyme A [extracellular]. RE0569, encoded by Loxl2.
- 15(S)-Hydroperoxy-Epe + Proton + Nicotinamide Adenine Dinucleotide - Reduced + 0.910841 prot_standard → 15S-Hydroperoxyeicosatetraenoate + Nicotinamide Adenine Dinucleotide in the cytoplasm. HMR 2558, no gene assigned.
- 15R-Hydroxy-5Z,8Z,11Z,13E,17Z-Eicosapentaenoic Acid + Water + Nicotinamide Adenine Dinucleotide + 0.910841 prot_standard → 15(S)-Hydroperoxy-Epe + Proton + Nicotinamide Adenine Dinucleotide - Reduced in the cytoplasm. HMR 2560, no gene assigned.
- 15(S)-Hydroperoxy-Epe + Proton + Nicotinamide Adenine Dinucleotide - Reduced + 0.910841 prot_standard → 15R-Hydroxy-5Z,8Z,11Z,13E,17Z-Eicosapentaenoic Acid + Water + Nicotinamide Adenine Dinucleotide in the cytoplasm. HMR 2560 (reversible), no gene assigned.
- 15R-Hydroxy-5Z,8Z,11Z,13E,17Z-Eicosapentaenoic Acid [endoplasmic_reticulum] + Water [endoplasmic_reticulum] + Nicotinamide Adenine Dinucleotide [endoplasmic_reticulum] + 0.910841 prot_standard [cytoplasm] → 15(S)-Hydroperoxy-Epe [endoplasmic_reticulum] + Proton [endoplasmic_reticulum] + Nicotinamide Adenine Dinucleotide - Reduced [endoplasmic_reticulum]. HMR 2571, no gene assigned.
- 15(S)-Hydroperoxy-Epe [endoplasmic_reticulum] + Proton [endoplasmic_reticulum] + Nicotinamide Adenine Dinucleotide - Reduced [endoplasmic_reticulum] + 0.910841 prot_standard [cytoplasm] → 15R-Hydroxy-5Z,8Z,11Z,13E,17Z-Eicosapentaenoic Acid [endoplasmic_reticulum] + Water [endoplasmic_reticulum] + Nicotinamide Adenine Dinucleotide [endoplasmic_reticulum]. HMR 2571 (reversible), no gene assigned.